Model Exported from COBRA Toolbox (hongzhonglu/yeast_GEM_multi_omics_analysis): Transport [c, p]
Organism: Saccharomyces cerevisiae S288C
27 reactions and 2 genes.

reaction | equation | compartment | EC | gene rule | PMID
r_1236: octadecanoate (n-C18:0) transport | stearate (s_1449) ⇌ stearate (s_1451) | cytoplasm | - | PXA2 [YKL188C] and PXA1 [YPL147W] | -
r_1610: 4-hydroxy-2-oxoglutarate transport | 4-hydroxy-2-oxoglutarate (s_0282) ⇌ 4-hydroxy-2-oxoglutarate (s_0284) | cytoplasm | - | - | -
r_1638: acetylcarnitine transport | O-acetylcarnitine (s_1237) → O-acetylcarnitine (s_1235) | cytoplasm | - | - | -
r_1647: AKG transporter, peroxisome | 2-oxoglutarate (s_0180) ⇌ 2-oxoglutarate (s_0184) | cytoplasm | - | - | -
r_1659: aspartate-glutamate transporter | L-aspartate (s_0973) + L-glutamate (s_0995) ⇌ L-aspartate (s_0976) + L-glutamate (s_0991) | cytoplasm | - | - | -
r_1673: carnitine transport | (R)-carnitine (s_0021) → (R)-carnitine (s_0024) | cytoplasm | - | - | -
r_1674: carnitine-acetylcarnitine carrier | (R)-carnitine (s_0021) + O-acetylcarnitine (s_1237) → (R)-carnitine (s_0024) + O-acetylcarnitine (s_1235) | cytoplasm | - | - | -
r_1695: CO2 transport | CO2 (s_0456) ⇌ CO2 (s_0462) | cytoplasm | - | - | -
r_1700: coenzyme A transport | CoA (s_0534) ⇌ CoA (s_0529) | cytoplasm | - | - | -
r_1747: diphosphate transport | diphosphate (s_0633) ⇌ diphosphate (s_0638) | cytoplasm | - | - | -
r_1776: fatty acid transport | octanoate (s_1248) ⇌ octanoate (s_1253) | cytoplasm | - | - | -
r_1817: glyoxylate transport | glyoxylate (s_0779) ⇌ glyoxylate (s_0781) | cytoplasm | - | - | -
r_1830: H+ diffusion | H+ (s_0794) ⇌ H+ (s_0801) | cytoplasm | - | - | -
r_1885: L-erythro-4-hydroxyglutamate transport | erythro-4-hydroxy-L-glutamic acid (s_0677) ⇌ erythro-4-hydroxy-L-glutamic acid (s_0679) | cytoplasm | - | - | -
r_1971: NMN transport | NMN (s_1224) ⇌ NMN (s_1228) | cytoplasm | - | - | -
r_1980: O2 transport | oxygen (s_1275) ⇌ oxygen (s_1279) | cytoplasm | - | - | -
r_1991: oxidized thioredoxin transport | TRX1 disulphide (s_1620) ⇌ TRX1 disulphide (s_1623) | cytoplasm | - | - | -
r_2037: reduced thioredoxin transport | TRX1 (s_1616) ⇌ TRX1 (s_1619) | cytoplasm | - | - | -
r_2087: tyrosine transport | L-tyrosine (s_1051) ⇌ L-tyrosine (s_1054) | cytoplasm | - | - | -
r_2098: water diffusion | H2O (s_0803) ⇌ H2O (s_0809) | cytoplasm | - | - | -
r_2229: butyrate (n-C4:0) transport, cytoplasm-peroxisome | butyrate (s_2828) ⇌ butyrate (s_2882) | cytoplasm | - | - | -
r_2230: hexanoate (n-C6:0) transport, cytoplasm-peroxisome | hexanoate (s_2829) ⇌ hexanoate (s_2883) | cytoplasm | - | - | -
r_4601: 3-(4-hydroxyphenyl)pyruvate transport | 3-(4-hydroxyphenyl)pyruvate (s_0204) + H+ (s_0794) ⇌ 3-(4-hydroxyphenyl)pyruvate (s_0206) + H+ (s_0801) | cytoplasm | - | - | -
r_4686: propionate transport, cytosol | propionate (s_4251) ⇌ propionate (s_4250) | cytoplasm | - | - | -
r_1688: citrate/isocitrate antiport | citrate (s_0522) + isocitrate (s_0942) ⇌ citrate (s_0525) + isocitrate (s_0940) | cytoplasm | - | - | -
r_1689: citrate/malate antiport | (S)-malate (s_0066) + citrate (s_0525) ⇌ (S)-malate (s_0069) + citrate (s_0522) | cytoplasm | - | - | -
r_1930: malate/oxaloacetate shuttle | (S)-malate (s_0069) + oxaloacetate (s_1271) ⇌ (S)-malate (s_0066) + oxaloacetate (s_1274) | cytoplasm | - | - | -